toluene degradation II (aerobic) (via 4-methylcatechol) in Isoalcanivorax pacificus
Subsystem of Alcanivorax-pacificus (paromita98/RECONSTRUCTION-OF-GENOME-SCALE-METABOLIC-MODEL), a genome-scale metabolic model of Isoalcanivorax pacificus. It holds 12 reactions and 1 gene.

reaction | equation | compartment | EC | gene rule | PMID
rxn00587_c0: Catechol:oxygen 2,3-oxidoreductase(decyclizing) | O2 + Catechol => H+ + 2-Hydroxymuconic semialdehyde | cytosol | 1.13.11.2 | - | -
rxn01893_c0: 2-oxopent-4-enoate hydratase | H2O + Oxopent-4-enoate => 4-Hydroxy-2-oxovalerate | cytosol | 4.2.1.80 | NZ_CP004387_1_1557773_1558552 | -
rxn02861_c0: 3-Methylcatechol:oxygen 2,3-oxidoreductase(decyclizing) | O2 + 3-Methylcatechol => H+ + 2-Hydroxy-6-oxo-hept-2,4-dienoate | cytosol | 1.13.11.2 | - | -
rxn03272_c0: 4-Carboxy-4-hydroxy-2-oxoadipate hydro-lyase | 4-Carboxy-4-hydroxy-2-oxoadipate <=> H2O + 4-Carboxy-2-oxo-3-hexenedioate | cytosol | 4.2.1.80 | NZ_CP004387_1_1557773_1558552 | -
rxn03607_c0: 4-Methylcatechol:oxygen 2,3-oxidoreductase(decyclizing) | O2 + 4-Methylcatechol => H+ + 2-Hydroxy-5-methyl-cis,cis-muconic semialdehyde | cytosol | 1.13.11.2 | - | -
rxn03609_c0: rxn03609 | H2O + 2-Oxohex-trans-4-enoate <=> 4-Hydroxy-2-oxohexanoate | cytosol | 4.2.1.80 | NZ_CP004387_1_1557773_1558552 | -
rxn03704_c0: rxn03704 | O2 + 3-Vinylcatechol => H+ + 2-Hydroxy-6-oxoocta-2,4,7-trienoate | cytosol | 1.13.11.2 | - | -
rxn03706_c0: rxn03706 | O2 + 4-Chlorocatechol => H+ + 5-Chloro-2-hydroxymuconic semialdehyde | cytosol | 1.13.11.2 | - | -
rxn04095_c0: 4-Hydroxy-2-oxohexanoate hydro-lyase | H2O + 2-Hydroxy-cis-hex-2,4-dienoate => 4-Hydroxy-2-oxohexanoate | cytosol | 4.2.1.80 | NZ_CP004387_1_1557773_1558552 | -
rxn07602_c0: 2,3-dihydroxybenzenesulfonate 2,3-dioxygenase | H2O + O2 + 3-Sulfocatechol => 2 H+ + Sulfite + 2-Hydroxymuconate | cytosol | 1.13.11.2 | - | -
rxn12708_c0: 4-oxalmesaconate hydratase | H2O + 4-Carboxy-2-hydroxyhexa-2,4-dienedioate <=> 4-oxalcitromalate | cytosol | 4.2.1.80 | NZ_CP004387_1_1557773_1558552 | -
rxn17400_c0: 2-keto-4-pentenoate (vinylpyruvate)hydratase | H2O + 2-keto-4-pentenoate => 4-Hydroxy-2-oxovalerate | cytosol | 4.2.1.80 | NZ_CP004387_1_1557773_1558552 | -